A KEGG organism pathway
Organism: Rickettsia endosymbiont of Culicoides impunctatus (Prokaryotes > Bacteria > Alphaproteobacteria > Rickettsia)
Projected from a reference pathway through KEGG orthologs, so not all of it need apply to this organism.
Only part of this genome's gene assignments is listed here.

Genes
nudC (LF885_05030): NAD+ diphosphatase [K03426; EC 3.6.1.22]

The pathway described above: Peroxisome - Rickettsia endosymbiont of Culicoides impunctatus
KEGG pathway rem04146
Class: Cellular Processes > Transport and catabolism

Peroxisomes are essential organelles that play a key role in redox signalling and lipid homeostasis. They contribute to many crucial metabolic processes such as fatty acid oxidation, biosynthesis of ether lipids and free radical detoxification. The biogenesis of peroxisomes starts with the early peroxins PEX3, PEX16 and PEX19 and proceeds via several steps. The import of membrane proteins into peroxisomes needs PEX19 for recognition, targeting and insertion via docking at PEX3. Matrix proteins in the cytosol are recognized by peroxisomal targeting signals (PTS) and transported to the docking complex at the peroxisomal membrane. Peroxisomes' deficiencies lead to severe and often fatal inherited peroxisomal disorders (PD). PDs are usually classified in two groups. The first group is disorders of peroxisome biogenesis which include Zellweger syndrome, and the second group is single peroxisomal enzyme deficiencies.
